# Microbial metabolism in diverse environments - Anoxybacillus ayderensis
KEGG pathway aayd01120
Organism: Anoxybacillus ayderensis (Prokaryotes > Bacteria > Bacilli > Anoxybacillus)
Projected from a reference pathway through KEGG orthologs, so not all of it need apply to this organism.
Only part of this genome's gene assignments is listed here.
Class: Pathway map

Pentose phosphate pathway, non-oxidative phase, fructose-6P => ribose-5P (module M00007, complete in this genome)
1) D-Fructose 6-phosphate + D-Glyceraldehyde 3-phosphate <=> D-Erythrose 4-phosphate + D-Xylulose 5-phosphate (R01067, EC 2.2.1.1). Catalysed by transketolase: tkt (B379_15450).
2) D-Erythrose 4-phosphate + D-Fructose 6-phosphate <=> Sedoheptulose 7-phosphate + D-Glyceraldehyde 3-phosphate. Sedoheptulose 7-phosphate + D-Glyceraldehyde 3-phosphate <=> D-Erythrose 4-phosphate + D-Fructose 6-phosphate (R08575, EC 2.2.1.2). Catalysed by transaldolase: fsa (B379_07515).
3) Sedoheptulose 7-phosphate + D-Glyceraldehyde 3-phosphate <=> D-Ribose 5-phosphate + D-Xylulose 5-phosphate (R01641, EC 2.2.1.1). Catalysed by transketolase: tkt.
4) D-Xylulose 5-phosphate <=> D-Ribulose 5-phosphate. D-Ribulose 5-phosphate <=> D-Xylulose 5-phosphate (R01529, EC 5.1.3.1). Catalysed by ribulose-phosphate 3-epimerase: B379_01370.
5) D-Ribulose 5-phosphate <=> D-Ribose 5-phosphate. D-Ribose 5-phosphate <=> D-Ribulose 5-phosphate (R01056, EC 5.3.1.6). Catalysed by ribose 5-phosphate isomerase B: rpiB (B379_07580).

Assimilatory sulfate reduction, sulfate => H2S (module M00176, complete in this genome)
1) Sulfate <=> Adenylyl sulfate. ATP + Sulfate <=> Diphosphate + Adenylyl sulfate (R00529, EC 2.7.7.4). Catalysed by sulfate adenylyltransferase: sat (B379_04885).
2) Adenylyl sulfate <=> 3'-Phosphoadenylyl sulfate. ATP + Adenylyl sulfate <=> ADP + 3'-Phosphoadenylyl sulfate (R00509, EC 2.7.1.25). Catalysed by adenylylsulfate kinase: cysC (B379_04890).
3) 3'-Phosphoadenylyl sulfate <=> Sulfite. Thioredoxin + 3'-Phosphoadenylyl sulfate <=> Thioredoxin disulfide + Sulfite + Adenosine 3',5'-bisphosphate (R02021, EC 1.8.4.8). Catalysed by phosphoadenosine phosphosulfate reductase: B379_04875.
4) Sulfite <=> Hydrogen sulfide. Hydrogen sulfide + 3 NADP+ + 3 H2O <=> Sulfite + 3 NADPH + 3 H+ (R00858, EC 1.8.1.2). Catalysed by sulfite reductase (NADPH) flavoprotein alpha-component: B379_00410; sulfite reductase (NADPH) hemoprotein beta-component: B379_00405.

Dissimilatory nitrate reduction, nitrate => ammonia (module M00530, complete in this genome)
1) Nitrate <=> Nitrite. Nitrite + Acceptor + H2O <=> Nitrate + Reduced acceptor (R00798, EC 1.7.99.-). Catalysed by nitrate reductase / nitrite oxidoreductase, alpha subunit: B379_12835; nitrate reductase / nitrite oxidoreductase, beta subunit: narH (B379_12840); nitrate reductase gamma subunit: narI (B379_12850). Alternatively: Nitrate + Hydroquinone <=> Nitrite + Quinone + H2O (R09497, EC 1.7.5.1). Catalysed by nitrate reductase / nitrite oxidoreductase, alpha subunit: B379_12835; nitrate reductase / nitrite oxidoreductase, beta subunit: narH; nitrate reductase gamma subunit: narI.
2) Nitrite <=> Ammonia. Ammonia + 2 H2O + 6 Ferricytochrome c <=> Nitrite + 6 Ferrocytochrome c + 6 H+ (R05712, EC 1.7.2.2). Catalysed by nitrite reductase (cytochrome c-552): B379_12745; cytochrome c nitrite reductase small subunit: B379_12740.

Phosphate acetyltransferase-acetate kinase pathway, acetyl-CoA => acetate (module M00579, complete in this genome)
1) Acetyl-CoA <=> Acetyl phosphate. Acetyl-CoA + Orthophosphate <=> CoA + Acetyl phosphate (R00230, EC 2.3.1.8). Catalysed by phosphate acetyltransferase: pta (B379_07350).
2) Acetyl phosphate <=> Acetate. ATP + Acetate <=> ADP + Acetyl phosphate (R00315, EC 2.7.2.1). Catalysed by acetate kinase: B379_10250.

Reductive pentose phosphate cycle (Calvin cycle) (module M00165, partly present)
1) CO2 + D-Ribulose 1,5-bisphosphate <=> 3-Phospho-D-glycerate. Reaction R00024.
2) 3-Phospho-D-glycerate <=> 3-Phospho-D-glyceroyl phosphate. ATP + 3-Phospho-D-glycerate <=> ADP + 3-Phospho-D-glyceroyl phosphate (R01512, EC 2.7.2.3). Catalysed by phosphoglycerate kinase: pgk (B379_08690).
3) 3-Phospho-D-glyceroyl phosphate <=> D-Glyceraldehyde 3-phosphate. D-Glyceraldehyde 3-phosphate + Orthophosphate + NAD+ <=> 3-Phospho-D-glyceroyl phosphate + NADH + H+ (R01061, EC 1.2.1.12, 1.2.1.59). Catalysed by glyceraldehyde 3-phosphate dehydrogenase (phosphorylating): gap (B379_08685); glyceraldehyde-3-phosphate dehydrogenase (NAD(P)+) (phosphorylating): B379_10420. Alternatively: D-Glyceraldehyde 3-phosphate + Orthophosphate + NADP+ <=> 3-Phospho-D-glyceroyl phosphate + NADPH + H+ (R01063, EC 1.2.1.59). Catalysed by glyceraldehyde-3-phosphate dehydrogenase (NAD(P)+) (phosphorylating): B379_10420.
4) D-Glyceraldehyde 3-phosphate <=> Glycerone phosphate (R01015, EC 5.3.1.1). Catalysed by triosephosphate isomerase (TIM): B379_08695.
5) D-Glyceraldehyde 3-phosphate + Glycerone phosphate <=> D-Fructose 1,6-bisphosphate. D-Fructose 1,6-bisphosphate <=> Glycerone phosphate + D-Glyceraldehyde 3-phosphate (R01068, EC 4.1.2.13). Catalysed by fructose-bisphosphate aldolase, class II: fba (B379_07510).
6) D-Fructose 1,6-bisphosphate <=> D-Fructose 6-phosphate. D-Fructose 1,6-bisphosphate + H2O <=> D-Fructose 6-phosphate + Orthophosphate (R00762, EC 3.1.3.11). Catalysed by fructose-1,6-bisphosphatase II: glpX (B379_07525).
7) D-Fructose 6-phosphate + D-Glyceraldehyde 3-phosphate <=> D-Erythrose 4-phosphate + D-Xylulose 5-phosphate. Reaction R01067 (tkt), as in step 1 of module M00007.
8) D-Erythrose 4-phosphate + Glycerone phosphate <=> Sedoheptulose 1,7-bisphosphate. Sedoheptulose 1,7-bisphosphate <=> Glycerone phosphate + D-Erythrose 4-phosphate (R01829, EC 4.1.2.13). Catalysed by fructose-bisphosphate aldolase, class II: fba.
9) From the product of step 7: D-Erythrose 4-phosphate + D-Fructose 6-phosphate <=> Sedoheptulose 7-phosphate + D-Glyceraldehyde 3-phosphate. Reaction R08575 (fsa), as in step 2 of module M00007.
10) From the product of step 8: Sedoheptulose 1,7-bisphosphate <=> Sedoheptulose 7-phosphate. Reaction R01845.
11) Sedoheptulose 7-phosphate + D-Glyceraldehyde 3-phosphate <=> D-Ribose 5-phosphate + D-Xylulose 5-phosphate. Reaction R01641 (tkt), as in step 3 of module M00007.
12) D-Ribose 5-phosphate <=> D-Ribulose 5-phosphate. Reaction R01056 (rpiB), as in step 5 of module M00007.
13) From the product of step 11: D-Xylulose 5-phosphate <=> D-Ribulose 5-phosphate. Reaction R01529 (B379_01370), as in step 4 of module M00007.
14) D-Ribulose 5-phosphate <=> D-Ribulose 1,5-bisphosphate. Reaction R01523.

Pentose phosphate pathway (Pentose phosphate cycle) (module M00004, partly present)
1) beta-D-Glucose 6-phosphate <=> D-Glucono-1,5-lactone 6-phosphate. beta-D-Glucose 6-phosphate + NADP+ <=> D-Glucono-1,5-lactone 6-phosphate + NADPH + H+ (R02736, EC 1.1.1.363, 1.1.1.49). Catalysed by glucose-6-phosphate 1-dehydrogenase: B379_12625. Alternatively: beta-D-Glucose 6-phosphate + NAD+ <=> D-Glucono-1,5-lactone 6-phosphate + NADH + H+ (R10907, EC 1.1.1.363). Catalysed by glucose-6-phosphate 1-dehydrogenase: B379_12625.
2) D-Glucono-1,5-lactone 6-phosphate <=> 6-Phospho-D-gluconate. Reaction R02035.
3) 6-Phospho-D-gluconate <=> D-Ribulose 5-phosphate. 6-Phospho-D-gluconate + NADP+ <=> D-Ribulose 5-phosphate + CO2 + NADPH + H+ (R01528, EC 1.1.1.44). Catalysed by 6-phosphogluconate dehydrogenase: B379_12465. Alternatively: 6-Phospho-D-gluconate + NAD+ <=> D-Ribulose 5-phosphate + CO2 + NADH + H+ (R10221, EC 1.1.1.343). Catalysed by 6-phosphogluconate dehydrogenase: B379_12465.
4) D-Ribulose 5-phosphate <=> D-Xylulose 5-phosphate. Reaction R01529 (B379_01370), as in step 4 of module M00007.
5) From the product of step 3: D-Ribulose 5-phosphate <=> D-Ribose 5-phosphate. Reaction R01056 (rpiB), as in step 5 of module M00007.
6) D-Ribose 5-phosphate + D-Xylulose 5-phosphate <=> Sedoheptulose 7-phosphate + D-Glyceraldehyde 3-phosphate. Reaction R01641 (tkt), as in step 3 of module M00007.
7) Sedoheptulose 7-phosphate + D-Glyceraldehyde 3-phosphate <=> D-Erythrose 4-phosphate + D-Fructose 6-phosphate. Reaction R08575 (fsa), as in step 2 of module M00007.
8) D-Erythrose 4-phosphate + D-Xylulose 5-phosphate <=> D-Fructose 6-phosphate + D-Glyceraldehyde 3-phosphate. Reaction R01067 (tkt), as in step 1 of module M00007.
9) D-Fructose 6-phosphate <=> alpha-D-Glucose 6-phosphate. alpha-D-Glucose 6-phosphate <=> D-Fructose 6-phosphate (R13199, EC 5.3.1.9). Catalysed by glucose-6-phosphate isomerase: B379_09160.
10) alpha-D-Glucose 6-phosphate <=> beta-D-Glucose 6-phosphate (R02739, EC 5.3.1.9). Catalysed by glucose-6-phosphate isomerase: B379_09160.

Reductive citrate cycle (Arnon-Buchanan cycle) (module M00173, partly present)
1) Acetyl-CoA <=> Pyruvate. 2 Reduced ferredoxin + Acetyl-CoA + CO2 + 2 H+ <=> 2 Oxidized ferredoxin + Pyruvate + CoA (R01196, EC 1.2.7.1, 1.2.7.11). Catalysed by pyruvate ferredoxin oxidoreductase alpha subunit: B379_14475; pyruvate ferredoxin oxidoreductase gamma subunit: B379_14470; 2-oxoglutarate/2-oxoacid ferredoxin oxidoreductase subunit alpha: B379_15575; 2-oxoglutarate/2-oxoacid ferredoxin oxidoreductase subunit beta: B379_15570.
2) Pyruvate <=> Phosphoenolpyruvate. Reaction R00199 or R00206.
3) Phosphoenolpyruvate <=> Oxaloacetate. Reaction R00345.
Alternative to steps 2-3: Pyruvate <=> Oxaloacetate. ATP + Pyruvate + HCO3- <=> ADP + Orthophosphate + Oxaloacetate (R00344, EC 6.4.1.1). Catalysed by pyruvate carboxylase: pyc (B379_01815).
4) Oxaloacetate <=> (S)-Malate. (S)-Malate + NAD+ <=> Oxaloacetate + NADH + H+ (R00342, EC 1.1.1.37). Catalysed by malate dehydrogenase: mdh (B379_10380).
5) (S)-Malate <=> Fumarate. (S)-Malate <=> Fumarate + H2O (R01082, EC 4.2.1.2). Catalysed by fumarate hydratase, class I: B379_04815.
6) Fumarate <=> Succinate. Quinone + Succinate <=> Hydroquinone + Fumarate (R02164, EC 1.3.5.1). Catalysed by succinate dehydrogenase flavoprotein subunit: B379_10750; succinate dehydrogenase iron-sulfur subunit: B379_10755; succinate dehydrogenase cytochrome b subunit: B379_10745.
7) Succinate <=> Succinyl-CoA. ATP + Succinate + CoA <=> ADP + Orthophosphate + Succinyl-CoA (R00405, EC 6.2.1.5). Catalysed by succinyl-CoA synthetase alpha subunit: B379_01215; succinyl-CoA synthetase beta subunit: B379_01220.
8) Succinyl-CoA <=> 2-Oxoglutarate. 2 Reduced ferredoxin + Succinyl-CoA + CO2 + 2 H+ <=> 2 Oxidized ferredoxin + 2-Oxoglutarate + CoA (R01197, EC 1.2.7.11, 1.2.7.3). Catalysed by 2-oxoglutarate/2-oxoacid ferredoxin oxidoreductase subunit alpha: B379_15575; 2-oxoglutarate/2-oxoacid ferredoxin oxidoreductase subunit beta: B379_15570.
9) 2-Oxoglutarate <=> Isocitrate. Isocitrate + NADP+ <=> 2-Oxoglutarate + CO2 + NADPH + H+ (R00267, EC 1.1.1.42). Catalysed by isocitrate dehydrogenase: B379_10375.
10) Isocitrate <=> cis-Aconitate. Isocitrate <=> cis-Aconitate + H2O (R01900, EC 4.2.1.3). Catalysed by aconitate hydratase A / 2-methylisocitrate dehydratase: acnA (B379_15405).
11) cis-Aconitate <=> Citrate. Citrate <=> cis-Aconitate + H2O (R01325, EC 4.2.1.3). Catalysed by aconitate hydratase A / 2-methylisocitrate dehydratase: acnA.
12) Citrate <=> (3S)-Citryl-CoA. Reaction R01322.
13) (3S)-Citryl-CoA <=> Oxaloacetate + Acetyl-CoA. Reaction R00354.

Methylcitrate cycle (module M00982, partly present)
1) Oxaloacetate + Propanoyl-CoA <=> 2-Methylcitrate. 2-Methylcitrate + CoA <=> Propanoyl-CoA + Oxaloacetate + H2O (R00931, EC 2.3.3.5). Catalysed by 2-methylcitrate synthase: B379_10370.
2) 2-Methylcitrate <=> 2-Methyl-trans-aconitate. Reaction R11263.
3) 2-Methyl-trans-aconitate <=> (Z)-But-2-ene-1,2,3-tricarboxylate. Reaction R11264.
4) (Z)-But-2-ene-1,2,3-tricarboxylate <=> (2S,3R)-3-Hydroxybutane-1,2,3-tricarboxylate. (2S,3R)-3-Hydroxybutane-1,2,3-tricarboxylate <=> (Z)-But-2-ene-1,2,3-tricarboxylate + H2O (R04425, EC 4.2.1.99). Catalysed by aconitate hydratase A / 2-methylisocitrate dehydratase: acnA.
5) (2S,3R)-3-Hydroxybutane-1,2,3-tricarboxylate <=> Succinate. (2S,3R)-3-Hydroxybutane-1,2,3-tricarboxylate <=> Pyruvate + Succinate (R00409, EC 4.1.3.30). Catalysed by isocitrate/methylisocitrate lyase: B379_03620.
6) Succinate <=> Fumarate. Reaction R02164 (B379_10750, B379_10755, B379_10745), as in step 6 of module M00173.
7) Fumarate <=> (S)-Malate. Reaction R01082 (B379_04815), as in step 5 of module M00173.
8) (S)-Malate <=> Oxaloacetate. Reaction R00342 (mdh), as in step 4 of module M00173. Alternatively: (S)-Malate + Quinone <=> Oxaloacetate + Hydroquinone (R00361, EC 1.1.5.4). Catalysed by malate dehydrogenase (quinone): mqo (B379_00765).

Further reactions
Acetyl-CoA <=> Malonyl-CoA. ATP + Acetyl-CoA + HCO3- <=> ADP + Orthophosphate + Malonyl-CoA (R00742, EC 6.4.1.2). Catalysed by acetyl-CoA carboxylase, biotin carboxylase subunit: accC (B379_05765), accC (B379_12295); acetyl-CoA carboxylase carboxyl transferase subunit beta: B379_10330.
Propanoyl-CoA <=> (S)-Methylmalonyl-CoA. ATP + Propanoyl-CoA + HCO3- <=> ADP + Orthophosphate + (S)-Methylmalonyl-CoA (R01859, EC 6.4.1.3). Catalysed by propionyl-CoA carboxylase beta subunit: B379_12445.
(S)-Methylmalonyl-CoA <=> (R)-Methylmalonyl-CoA. (R)-Methylmalonyl-CoA <=> (S)-Methylmalonyl-CoA (R02765, EC 5.1.99.1). Catalysed by methylmalonyl-CoA/ethylmalonyl-CoA epimerase: mce (B379_12440).
Crotonoyl-CoA <=> (S)-3-Hydroxybutanoyl-CoA. (S)-3-Hydroxybutanoyl-CoA <=> Crotonoyl-CoA + H2O (R03026, EC 4.2.1.17). Catalysed by enoyl-CoA hydratase: B379_10675.
(S)-3-Hydroxybutanoyl-CoA <=> Acetoacetyl-CoA. (S)-3-Hydroxybutanoyl-CoA + NAD+ <=> Acetoacetyl-CoA + NADH + H+ (R01975, EC 1.1.1.35). Catalysed by 3-hydroxyacyl-CoA dehydrogenase: B379_08800.
Acetoacetyl-CoA <=> Acetyl-CoA. 2 Acetyl-CoA <=> CoA + Acetoacetyl-CoA (R00238, EC 2.3.1.9). Catalysed by acetyl-CoA C-acetyltransferase: B379_07460.
2-Hydroxymuconate <=> gamma-Oxalocrotonate (R03966, EC 5.3.2.6). Catalysed by 4-oxalocrotonate tautomerase: B379_07390.
Acetaldehyde <=> Acetyl-CoA. Acetaldehyde + CoA + NAD+ <=> Acetyl-CoA + NADH + H+ (R00228, EC 1.2.1.10). Catalysed by acetaldehyde dehydrogenase / alcohol dehydrogenase: B379_07165.
2-Hydroxy-5-methyl-cis,cis-muconate <=> 2-Oxo-5-methyl-cis-muconate (R05389, EC 5.3.2.6). Catalysed by 4-oxalocrotonate tautomerase: B379_07390.
(2S)-Ethylmalonyl-CoA <=> (2R)-Ethylmalonyl-CoA (R09979, EC 5.1.99.1). Catalysed by methylmalonyl-CoA/ethylmalonyl-CoA epimerase: mce.
Oxaloacetate + Acetyl-CoA <=> Citrate. Citrate + CoA <=> Acetyl-CoA + H2O + Oxaloacetate (R00351, EC 2.3.3.1, 2.3.3.5). Catalysed by citrate synthase: B379_05885; 2-methylcitrate synthase: B379_10370.
Isocitrate <=> Oxalosuccinate. Isocitrate + NADP+ <=> Oxalosuccinate + NADPH + H+ (R01899, EC 1.1.1.42). Catalysed by isocitrate dehydrogenase: B379_10375.
Oxalosuccinate <=> 2-Oxoglutarate. Oxalosuccinate <=> 2-Oxoglutarate + CO2 (R00268, EC 1.1.1.42). Catalysed by isocitrate dehydrogenase: B379_10375.
2-Oxoglutarate <=> L-Glutamate. L-Glutamate + NADP+ + H2O <=> 2-Oxoglutarate + Ammonia + NADPH + H+ (R00248, EC 1.4.1.13). Catalysed by glutamate synthase (NADPH) small chain: B379_14045.
5-Aminopentanoate <=> 5-Oxopentanoate. 5-Aminopentanoate + 2-Oxoglutarate <=> 5-Oxopentanoate + L-Glutamate (R02274, EC 2.6.1.48). Catalysed by 4-aminobutyrate aminotransferase / (S)-3-amino-2-methylpropionate transaminase / 5-aminovalerate transaminase: gabT (B379_14070).
Glycine <=> L-Serine. 5,10-Methylenetetrahydrofolate + Glycine + H2O <=> Tetrahydrofolate + L-Serine (R00945, EC 2.1.2.1). Catalysed by glycine hydroxymethyltransferase: B379_07590.
Hydroxypyruvate <=> D-Glycerate. D-Glycerate + NAD+ <=> Hydroxypyruvate + NADH + H+ (R01388, EC 1.1.1.26). Catalysed by glyoxylate reductase: B379_09015.
D-Glycerate <=> 2-Phospho-D-glycerate. D-Glycerate + ATP <=> 2-Phospho-D-glycerate + ADP (R08572, EC 2.7.1.165). Catalysed by glycerate 2-kinase: B379_13680.
2-Phospho-D-glycerate <=> Phosphoenolpyruvate. 2-Phospho-D-glycerate <=> Phosphoenolpyruvate + H2O (R00658, EC 4.2.1.11). Catalysed by enolase 1/2/3: B379_08705.
Formate + Tetrahydrofolate <=> 10-Formyltetrahydrofolate. Tetrahydrofolate + Formate + ATP <=> ADP + Orthophosphate + 10-Formyltetrahydrofolate (R00943, EC 6.3.4.3). Catalysed by formate--tetrahydrofolate ligase: B379_00305.
10-Formyltetrahydrofolate <=> 5,10-Methenyltetrahydrofolate. 5,10-Methenyltetrahydrofolate + H2O <=> 10-Formyltetrahydrofolate + H+ (R01655, EC 3.5.4.9). Catalysed by methylenetetrahydrofolate dehydrogenase (NADP+) / methenyltetrahydrofolate cyclohydrolase: B379_12310.
5,10-Methenyltetrahydrofolate <=> 5,10-Methylenetetrahydrofolate. 5,10-Methylenetetrahydrofolate + NADP+ <=> 5,10-Methenyltetrahydrofolate + NADPH (R01220, EC 1.5.1.5). Catalysed by methylenetetrahydrofolate dehydrogenase (NADP+) / methenyltetrahydrofolate cyclohydrolase: B379_12310.
5,10-Methylenetetrahydrofolate <=> 5-Methyltetrahydrofolate. 5-Methyltetrahydrofolate + NAD+ <=> 5,10-Methylenetetrahydrofolate + NADH + H+ (R07168, EC 1.5.1.54). Catalysed by methionine synthase / methylenetetrahydrofolate reductase (NADH): B379_03295.
(2R)-3-Sulfolactate <=> 3-Sulfopyruvate. (2R)-3-Sulfolactate + NAD+ <=> 3-Sulfopyruvate + NADH + H+ (R07136, EC 1.1.1.37). Catalysed by malate dehydrogenase: mdh.
L-Aspartate <=> 4-Phospho-L-aspartate. ATP + L-Aspartate <=> ADP + 4-Phospho-L-aspartate (R00480, EC 2.7.2.4). Catalysed by aspartate kinase: B379_00870, B379_07925.
4-Phospho-L-aspartate <=> L-Aspartate 4-semialdehyde. L-Aspartate 4-semialdehyde + Orthophosphate + NADP+ <=> 4-Phospho-L-aspartate + NADPH + H+ (R02291, EC 1.2.1.11). Catalysed by aspartate-semialdehyde dehydrogenase: asd (B379_00875).
Ascorbate <=> L-Ascorbate 6-phosphate. Protein N(pi)-phospho-L-histidine + Ascorbate <=> Protein histidine + L-Ascorbate 6-phosphate (R07671, EC 2.7.1.194). Catalysed by ascorbate PTS system EIIB component: B379_00595; ascorbate PTS system EIIC component: B379_00590.
D-Fructose 6-phosphate <=> D-Fructose 1,6-bisphosphate. ATP + D-Fructose 6-phosphate <=> ADP + D-Fructose 1,6-bisphosphate (R00756, EC 2.7.1.11). Catalysed by 6-phosphofructokinase 1: pfkA (B379_10340).
Oxaloacetate <=> Phosphoenolpyruvate. ATP + Oxaloacetate <=> ADP + Phosphoenolpyruvate + CO2 (R00341, EC 4.1.1.49). Catalysed by phosphoenolpyruvate carboxykinase (ATP): pckA (B379_09875).
Acetaldehyde <=> Acetate. Acetaldehyde + NAD+ + H2O <=> Acetate + NADH + H+ (R00710, EC 1.2.1.3). Catalysed by aldehyde dehydrogenase (NAD+): B379_05235.
Acetaldehyde <=> Acetate. Acetaldehyde + NADP+ + H2O <=> Acetate + NADPH + H+ (R00711, EC 1.2.1.-). Catalysed by aldehyde dehydrogenase: B379_00460.
Glycolate <=> Glyoxylate. Glycolate + Oxygen <=> Glyoxylate + Hydrogen peroxide (R00475, EC 1.1.3.15). Catalysed by glycolate dehydrogenase FAD-linked subunit: glcD (B379_02530); glycolate dehydrogenase iron-sulfur subunit: B379_02535.
Glycolate <=> Glyoxylate. Glycolate + Acceptor <=> Glyoxylate + Reduced acceptor (R00476, EC 1.1.99.14). Catalysed by glycolate dehydrogenase FAD-linked subunit: glcD; glycolate dehydrogenase iron-sulfur subunit: B379_02535.
Glycolate <=> Glyoxylate. Glycolate + NAD+ <=> Glyoxylate + NADH + H+ (R00717, EC 1.1.1.26). Catalysed by glyoxylate reductase: B379_09015.
(S)-Malate <=> Glyoxylate. (S)-Malate + CoA <=> Acetyl-CoA + H2O + Glyoxylate (R00472, EC 2.3.3.9). Catalysed by malate synthase: B379_00250.
Pyruvate <=> Phosphoenolpyruvate. ATP + Pyruvate <=> ADP + Phosphoenolpyruvate (R00200, EC 2.7.1.40). Catalysed by pyruvate kinase: pyk (B379_10345).
Pyruvate <=> Acetyl-CoA. Pyruvate + CoA + NAD+ <=> Acetyl-CoA + CO2 + NADH + H+ (R00209, EC 1.2.1.104). Catalysed by pyruvate dehydrogenase E1 component subunit alpha: pdhA (B379_01935); pyruvate dehydrogenase E1 component subunit beta: B379_01930; dihydrolipoyl dehydrogenase: lpdA (B379_01920), lpdA (B379_12395); pyruvate dehydrogenase E2 component (dihydrolipoyllysine-residue acetyltransferase): B379_01925.
Pyruvate <=> Acetyl-CoA. Acetyl-CoA + Formate <=> CoA + Pyruvate (R00212, EC 2.3.1.54). Catalysed by formate C-acetyltransferase: B379_07190.
L-Glutamate <=> L-Glutamine. 2 L-Glutamate + NADP+ <=> L-Glutamine + 2-Oxoglutarate + NADPH + H+ (R00114, EC 1.4.1.13). Catalysed by glutamate synthase (NADPH) small chain: B379_14045.
L-Glutamate <=> 2-Oxoglutarate. L-Glutamate + NAD+ + H2O <=> 2-Oxoglutarate + Ammonia + NADH + H+ (R00243, EC 1.4.1.2). Catalysed by glutamate dehydrogenase: B379_13240.
2-Oxoglutarate <=> Succinyl-CoA. 2-Oxoglutarate + CoA + NAD+ <=> Succinyl-CoA + CO2 + NADH + H+ (R08549, EC 1.2.1.105). Catalysed by dihydrolipoyl dehydrogenase: lpdA.
4-Aminobutanoate <=> Succinate semialdehyde. 4-Aminobutanoate + 2-Oxoglutarate <=> Succinate semialdehyde + L-Glutamate (R01648, EC 2.6.1.19). Catalysed by 4-aminobutyrate aminotransferase / (S)-3-amino-2-methylpropionate transaminase / 5-aminovalerate transaminase: gabT.
L-Glutamyl-tRNA(Glu) <=> (S)-4-Amino-5-oxopentanoate. L-Glutamyl-tRNA(Glu) + NADPH + H+ <=> (S)-4-Amino-5-oxopentanoate + tRNA(Glu) + NADP+ (R04109, EC 1.2.1.70). Catalysed by glutamyl-tRNA reductase: B379_10875.
(S)-4-Amino-5-oxopentanoate <=> 5-Aminolevulinate. 5-Aminolevulinate <=> (S)-4-Amino-5-oxopentanoate (R02272, EC 5.4.3.8). Catalysed by glutamate-1-semialdehyde 2,1-aminomutase: B379_04640, hemL (B379_10900).
5-Aminolevulinate <=> Porphobilinogen. 2 5-Aminolevulinate <=> Porphobilinogen + 2 H2O (R00036, EC 4.2.1.24). Catalysed by porphobilinogen synthase: B379_10895.
Porphobilinogen <=> Hydroxymethylbilane. 4 Porphobilinogen + H2O <=> Hydroxymethylbilane + 4 Ammonia (R00084, EC 2.5.1.61). Catalysed by hydroxymethylbilane synthase: B379_10885.
Uroporphyrinogen III <=> Precorrin 2. 2 S-Adenosyl-L-methionine + Uroporphyrinogen III <=> 2 S-Adenosyl-L-homocysteine + Precorrin 2 (R03194, EC 2.1.1.107). Catalysed by uroporphyrin-III C-methyltransferase: cobA (B379_03320), cobA (B379_04895).
Isocitrate <=> Glyoxylate. Isocitrate <=> Succinate + Glyoxylate (R00479, EC 4.1.3.1). Catalysed by isocitrate/methylisocitrate lyase: B379_03620.
3-Phospho-D-glycerate <=> 3-Phosphonooxypyruvate. 3-Phospho-D-glycerate + NAD+ <=> 3-Phosphonooxypyruvate + NADH + H+ (R01513, EC 1.1.1.95). Catalysed by D-3-phosphoglycerate dehydrogenase / 2-oxoglutarate reductase: B379_13155.
Glycerone phosphate <=> Methylglyoxal. Glycerone phosphate <=> Methylglyoxal + Orthophosphate (R01016, EC 4.2.3.3). Catalysed by methylglyoxal synthase: mgsA (B379_13505).
D-Ribose 5-phosphate <=> 5-Phospho-alpha-D-ribose 1-diphosphate. ATP + D-Ribose 5-phosphate <=> AMP + 5-Phospho-alpha-D-ribose 1-diphosphate (R01049, EC 2.7.6.1). Catalysed by ribose-phosphate pyrophosphokinase: B379_06620.
Glutaryl-CoA <=> Glutaconyl-1-CoA. Glutaryl-CoA + Acceptor <=> Glutaconyl-1-CoA + Reduced acceptor (R05579, EC 1.3.99.32). Catalysed by glutaryl-CoA dehydrogenase (non-decarboxylating): B379_14060.
L-Serine <=> O-Acetyl-L-serine. L-Serine + Acetyl-CoA <=> O-Acetyl-L-serine + CoA (R00586, EC 2.3.1.30). Catalysed by serine O-acetyltransferase: cysE (B379_06350).
Hydrogen sulfide + O-Acetyl-L-serine <=> Acetate + L-Cysteine. O-Acetyl-L-serine + Hydrogen sulfide <=> L-Cysteine + Acetate (R00897, EC 2.5.1.47). Catalysed by cysteine synthase: cysK (B379_06505), cysK (B379_15645).
L-Serine <=> 5,10-Methylenetetrahydromethanopterin. L-Serine + 5,6,7,8-Tetrahydromethanopterin <=> 5,10-Methylenetetrahydromethanopterin + Glycine + H2O (R09099, EC 2.1.2.1). Catalysed by glycine hydroxymethyltransferase: B379_07590.
2-Phospho-D-glycerate <=> 3-Phospho-D-glycerate (R01518, EC 5.4.2.12). Catalysed by 2,3-bisphosphoglycerate-independent phosphoglycerate mutase: B379_08700.
alpha-D-Glucose 6-phosphate <=> beta-D-Fructose 6-phosphate (R02740, EC 5.3.1.9). Catalysed by glucose-6-phosphate isomerase: B379_09160.
D-Gluconic acid <=> 6-Phospho-D-gluconate. ATP + D-Gluconic acid <=> ADP + 6-Phospho-D-gluconate (R01737, EC 2.7.1.12). Catalysed by gluconokinase: B379_07825.
L-Aspartate 4-semialdehyde <=> (2S,4S)-4-Hydroxy-2,3,4,5-tetrahydrodipicolinate. L-Aspartate 4-semialdehyde + Pyruvate <=> (2S,4S)-4-Hydroxy-2,3,4,5-tetrahydrodipicolinate + H2O (R10147, EC 4.3.3.7). Catalysed by 4-hydroxy-tetrahydrodipicolinate synthase: B379_00865.
3-Hydroxypimeloyl-CoA <=> 3-Oxopimeloyl-CoA. 3-Hydroxypimeloyl-CoA + NAD+ <=> 3-Oxopimeloyl-CoA + NADH + H+ (R05305, EC 1.1.1.35). Catalysed by 3-hydroxyacyl-CoA dehydrogenase: B379_08800.
Ammonia <=> L-Glutamine. ATP + L-Glutamate + Ammonia <=> ADP + Orthophosphate + L-Glutamine (R00253, EC 6.3.1.2). Catalysed by glutamine synthetase: glnA (B379_14860), glnA (B379_15475).
3'-Phosphoadenylyl sulfate <=> Adenylyl sulfate. 3'-Phosphoadenylyl sulfate + H2O <=> Adenylyl sulfate + Orthophosphate (R00508, EC 3.1.3.7). Catalysed by bifunctional oligoribonuclease and PAP phosphatase NrnA: B379_10300.
O-Succinyl-L-homoserine + Hydrogen sulfide <=> L-Homocysteine + Succinate (R01288, EC 2.5.1.48). Catalysed by cystathionine gamma-synthase: B379_02810.
D-Glucose 1-phosphate <=> UDP-glucose. UTP + D-Glucose 1-phosphate <=> Diphosphate + UDP-glucose (R00289, EC 2.7.7.9). Catalysed by UTP--glucose-1-phosphate uridylyltransferase: galU (B379_07775).
Ethanol <=> Acetaldehyde. Ethanol + NAD+ <=> Acetaldehyde + NADH + H+ (R00754, EC 1.1.1.1). Catalysed by acetaldehyde dehydrogenase / alcohol dehydrogenase: B379_07165; alcohol dehydrogenase, propanol-preferring: B379_04770.
D-Fructose 1-phosphate <=> Glycerone phosphate. D-Fructose 1-phosphate <=> Glycerone phosphate + D-Glyceraldehyde (R02568, EC 4.1.2.13). Catalysed by fructose-bisphosphate aldolase, class II: fba.
alpha-D-Glucose <=> beta-D-Glucose (R01602, EC 5.1.3.3). Catalysed by aldose 1-epimerase: B379_10535.
beta-D-Glucose <=> beta-D-Glucose 6-phosphate. ATP + beta-D-Glucose <=> ADP + beta-D-Glucose 6-phosphate (R01600, EC 2.7.1.2). Catalysed by glucokinase: B379_12060.
alpha-D-Glucose <=> alpha-D-Glucose 6-phosphate. ATP + alpha-D-Glucose <=> ADP + alpha-D-Glucose 6-phosphate (R01786, EC 2.7.1.2). Catalysed by glucokinase: B379_12060.
D-Glucose 1-phosphate <=> alpha-D-Glucose 6-phosphate (R00959, EC 5.4.2.2). Catalysed by phosphoglucomutase: B379_04045.
Butanal <=> Butanoyl-CoA. Butanal + CoA + NAD+ <=> Butanoyl-CoA + NADH + H+ (R01172, EC 1.2.1.10). Catalysed by acetaldehyde dehydrogenase / alcohol dehydrogenase: B379_07165.
Butanoyl-CoA <=> Crotonoyl-CoA. Butanoyl-CoA + FAD <=> FADH2 + Crotonoyl-CoA (R01175, EC 1.3.8.1). Catalysed by butyryl-CoA dehydrogenase: B379_07475.
Benzoyl phosphate <=> Benzoate. Benzoyl phosphate + H2O <=> Benzoate + Orthophosphate (R01421, EC 3.6.1.7). Catalysed by acylphosphatase: B379_04915.
L-Homoserine <=> O-Phospho-L-homoserine. ATP + L-Homoserine <=> ADP + O-Phospho-L-homoserine (R01771, EC 2.7.1.39). Catalysed by homoserine kinase: B379_09030.
O-Phospho-L-homoserine <=> L-Threonine. O-Phospho-L-homoserine + H2O <=> L-Threonine + Orthophosphate (R01466, EC 4.2.3.1). Catalysed by threonine synthase: B379_09025.
L-Homoserine <=> L-Aspartate 4-semialdehyde. L-Homoserine + NAD+ <=> L-Aspartate 4-semialdehyde + NADH + H+ (R01773, EC 1.1.1.3). Catalysed by homoserine dehydrogenase: B379_09020.
L-Homoserine <=> L-Aspartate 4-semialdehyde. L-Homoserine + NADP+ <=> L-Aspartate 4-semialdehyde + NADPH + H+ (R01775, EC 1.1.1.3). Catalysed by homoserine dehydrogenase: B379_09020.
L-Homoserine <=> O-Succinyl-L-homoserine. Succinyl-CoA + L-Homoserine <=> CoA + O-Succinyl-L-homoserine (R01777, EC 2.3.1.46). Catalysed by homoserine O-succinyltransferase/O-acetyltransferase: B379_15265.
(S)-Lactate <=> Pyruvate. (S)-Lactate + NAD+ <=> Pyruvate + NADH + H+ (R00703, EC 1.1.1.27). Catalysed by L-lactate dehydrogenase: B379_12030.
N-Succinyl-LL-2,6-diaminoheptanedioate <=> LL-2,6-Diaminoheptanedioate. N-Succinyl-LL-2,6-diaminoheptanedioate + H2O <=> Succinate + LL-2,6-Diaminoheptanedioate (R02734, EC 3.5.1.18). Catalysed by succinyl-diaminopimelate desuccinylase: B379_09970.
LL-2,6-Diaminoheptanedioate <=> meso-2,6-Diaminoheptanedioate (R02735, EC 5.1.1.7). Catalysed by diaminopimelate epimerase: B379_09065.
meso-2,6-Diaminoheptanedioate <=> L-Lysine. meso-2,6-Diaminoheptanedioate <=> L-Lysine + CO2 (R00451, EC 4.1.1.20). Catalysed by diaminopimelate decarboxylase: lysA (B379_12965).
D-Fructose <=> D-Fructose 1-phosphate. Protein N(pi)-phospho-L-histidine + D-Fructose <=> Protein histidine + D-Fructose 1-phosphate (R03232, EC 2.7.1.202). Catalysed by fructose PTS system EIIBC or EIIC component: B379_15325.
D-Allose 6-phosphate <=> D-Allulose 6-phosphate (R09030, EC 5.3.1.6). Catalysed by ribose 5-phosphate isomerase B: rpiB.
3-Hydroxy-3-(4-methylpent-3-en-1-yl)glutaryl-CoA <=> 7-Methyl-3-oxo-6-octenoyl-CoA. 3-Hydroxy-3-(4-methylpent-3-en-1-yl)glutaryl-CoA <=> 7-Methyl-3-oxo-6-octenoyl-CoA + Acetate (R08090, EC 4.1.3.4). Catalysed by hydroxymethylglutaryl-CoA lyase: B379_05755.
O-Phospho-L-serine <=> 3-Phosphonooxypyruvate. O-Phospho-L-serine + 2-Oxoglutarate <=> 3-Phosphonooxypyruvate + L-Glutamate (R04173, EC 2.6.1.52). Catalysed by phosphoserine aminotransferase: B379_03855.
2,3,4,5-Tetrahydrodipicolinate <=> (2S,4S)-4-Hydroxy-2,3,4,5-tetrahydrodipicolinate. 2,3,4,5-Tetrahydrodipicolinate + NAD+ + H2O <=> (2S,4S)-4-Hydroxy-2,3,4,5-tetrahydrodipicolinate + NADH + H+ (R04198, EC 1.17.1.8). Catalysed by 4-hydroxy-tetrahydrodipicolinate reductase: B379_13500.
2,3,4,5-Tetrahydrodipicolinate <=> (2S,4S)-4-Hydroxy-2,3,4,5-tetrahydrodipicolinate. 2,3,4,5-Tetrahydrodipicolinate + NADP+ + H2O <=> (2S,4S)-4-Hydroxy-2,3,4,5-tetrahydrodipicolinate + NADPH + H+ (R04199, EC 1.17.1.8). Catalysed by 4-hydroxy-tetrahydrodipicolinate reductase: B379_13500.
N-Succinyl-LL-2,6-diaminoheptanedioate <=> N-Succinyl-2-L-amino-6-oxoheptanedioate. N-Succinyl-LL-2,6-diaminoheptanedioate + 2-Oxoglutarate <=> N-Succinyl-2-L-amino-6-oxoheptanedioate + L-Glutamate (R04475, EC 2.6.1.17). Catalysed by acetylornithine/N-succinyldiaminopimelate aminotransferase: B379_03220.
Chloroacetaldehyde <=> Chloroacetic acid. Chloroacetaldehyde + NAD+ + H2O <=> Chloroacetic acid + NADH + H+ (R05286, EC 1.2.1.3). Catalysed by aldehyde dehydrogenase (NAD+): B379_05235.
trans-3-Chloro-2-propene-1-ol <=> trans-3-Chloroallyl aldehyde. trans-3-Chloro-2-propene-1-ol + NAD+ <=> trans-3-Chloroallyl aldehyde + NADH + H+ (R05233, EC 1.1.1.1). Catalysed by acetaldehyde dehydrogenase / alcohol dehydrogenase: B379_07165; alcohol dehydrogenase, propanol-preferring: B379_04770.
trans-3-Chloroallyl aldehyde <=> trans-3-Chloroacrylic acid. trans-3-Chloroallyl aldehyde + H2O <=> trans-3-Chloroacrylic acid + 2 H+ (R05237, EC 1.2.1.3). Catalysed by aldehyde dehydrogenase (NAD+): B379_05235.
cis-3-Chloro-2-propene-1-ol <=> cis-3-Chloroallyl aldehyde. cis-3-Chloro-2-propene-1-ol + NAD+ <=> cis-3-Chloroallyl aldehyde + NADH + H+ (R05234, EC 1.1.1.1). Catalysed by acetaldehyde dehydrogenase / alcohol dehydrogenase: B379_07165; alcohol dehydrogenase, propanol-preferring: B379_04770.
cis-3-Chloroallyl aldehyde <=> cis-3-Chloroacrylic acid. cis-3-Chloroallyl aldehyde + H2O <=> cis-3-Chloroacrylic acid + 2 H+ (R05238, EC 1.2.1.3). Catalysed by aldehyde dehydrogenase (NAD+): B379_05235.
1-Hydroxymethylnaphthalene <=> 1-Naphthaldehyde. 1-Hydroxymethylnaphthalene + NAD+ <=> 1-Naphthaldehyde + NADH + H+ (R06917, EC 1.1.1.1). Catalysed by acetaldehyde dehydrogenase / alcohol dehydrogenase: B379_07165; alcohol dehydrogenase, propanol-preferring: B379_04770.
(2-Naphthyl)methanol <=> 2-Naphthaldehyde. (2-Naphthyl)methanol + NAD+ <=> 2-Naphthaldehyde + NADH + H+ (R06927, EC 1.1.1.1). Catalysed by acetaldehyde dehydrogenase / alcohol dehydrogenase: B379_07165; alcohol dehydrogenase, propanol-preferring: B379_04770.
2,4-Diamino-6-nitrotoluene <=> 2,4-Diamino-6-hydroxylaminotoluene (R08034, EC 1.12.99.6, 1.2.7.1). Catalysed by pyruvate ferredoxin oxidoreductase alpha subunit: B379_14475; pyruvate ferredoxin oxidoreductase gamma subunit: B379_14470; hydrogenase small subunit: B379_15225.
scyllo-Inositol <=> 2,4,6/3,5-Pentahydroxycyclohexanone. scyllo-Inositol + NADP+ <=> 2,4,6/3,5-Pentahydroxycyclohexanone + NADPH + H+ (R09954, EC 1.1.1.-). Catalysed by scyllo-inositol 2-dehydrogenase (NADP+): B379_07870.

Modules complete in this genome
Pentose phosphate pathway, non-oxidative phase, fructose-6P => ribose-5P (M00007)
Assimilatory sulfate reduction, sulfate => H2S (M00176)
Dissimilatory nitrate reduction, nitrate => ammonia (M00530)
Phosphate acetyltransferase-acetate kinase pathway, acetyl-CoA => acetate (M00579)
